Lipopolysaccharide biosynthesis in Mesorhizobium australicum (strain LMG 24608 / HAMBI 3006 / WSM2073)
Subsystem of Path2Models BMID000000142182, a genome-scale metabolic model of Mesorhizobium australicum (strain LMG 24608 / HAMBI 3006 / WSM2073). It holds 17 reactions and 13 genes.
The model assigns no subsystems; reactions are grouped by the KEGG pathway of their KEGG reaction, so a group may be only a fragment of its pathway. Arrows are two-way because the pipeline did not curate directions.

1. D-glycero-beta-D-manno-heptose-7-phosphate aldose-ketose-isomerase, EC 5.3.1.28
   sedoheptulose 7-phosphate(2-) <=> D-glycero-beta-D-manno-heptose 7-phosphate  (intracellular)
   Genes: MESAU_RS11205

2. ATP:D-glycero-beta-D-manno-heptose 7-phosphate 1-phosphotransferase, EC 2.7.1.167
   H(+) + D-glycero-beta-D-manno-heptose 1,7-bisphosphate + ADP <=> D-glycero-beta-D-manno-heptose 7-phosphate + ATP  (intracellular)
   Genes: rfaE1

3. D-glycero-beta-D-manno-heptose 1,7-bisphosphate 7-phosphohydrolase, EC 3.1.3.82
   D-glycero-beta-D-manno-heptose 1,7-bisphosphate + H2O <=> D-glycero-beta-D-manno-heptose 1-phosphate + phosphate  (intracellular)
   Genes: gmhB

4. ATP:D-glycero-beta-D-manno-heptose 1-phosphate adenylyltransferase, EC 2.7.7.70
   H(+) + D-glycero-beta-D-manno-heptose 1-phosphate + ATP <=> diphosphate(3-) + ADP-D-glycero-D-manno-heptose(2-)  (intracellular)
   Genes: rfaE1

5. ADP-D-glycero-D-manno-heptose 6-epimerase, EC 5.1.3.20
   ADP-D-glycero-D-manno-heptose(2-) <=> ADP-L-glycero-beta-D-manno-heptose  (intracellular)
   Genes: rfaD

6. CTP:3-deoxy-D-manno-octulosonate cytidylyltransferase, EC 2.7.7.38
   H(+) + diphosphate(3-) + CMP-3-deoxy-D-manno-octulosonate <=> CTP(3-) + 3-deoxy-D-manno-octulosonate  (intracellular)
   Genes: MESAU_RS00325

7. R05146, EC 2.3.1.-
   (KDO)2-(lauroyl)-lipid IVA + holo-[acyl-carrier protein] <=> a dodecanoyl-[acp] + (KDO)2-lipid IVA  (intracellular)
   Genes: MESAU_RS17955

8. CMP-3-deoxy-D-manno-oct-2-ulosonate:(KDO)-lipid IVA 3-deoxy-D-manno-oct-2-ulosonate transferase, EC 2.4.99.13
   H(+) + CMP + (KDO)2-lipid IVA <=> (KDO)-lipid IVA + CMP-3-deoxy-D-manno-octulosonate  (intracellular)
   Genes: waaA

9. CMP-3-deoxy-D-manno-oct-2-ulosonate:lipid IVA 3-deoxy-D-manno-oct-2-ulosonate transferase, EC 2.4.99.12
   H(+) + (KDO)-lipid IVA + CMP <=> lipid IVA(4-) + CMP-3-deoxy-D-manno-octulosonate  (intracellular)
   Genes: waaA

10. ATP:2,3,2',3'-tetrakis(3-hydroxytetradecanoyl)-D-glucosaminyl-beta-D-1,6-glucosaminyl-alpha-phosphate 4-O'-phosphotransferase, EC 2.7.1.130
   H(+) + lipid IVA(4-) + ADP <=> lipid A disaccharide + ATP  (intracellular)
   Genes: lpxK

11. UDP-2,3-bis(3-hydroxytetradecanoyl)glucosamine:2,3-bis-(3-hydroxytetradecanoyl)-alpha-D-glucosaminyl-1-phosphate 2,3-bis(3-hydroxytetradecanoyl)-glucosaminyltransferase, EC 2.4.1.182
   H(+) + lipid A disaccharide + UDP <=> UDP-2,3-bis(3-hydroxytetradecanoyl)-D-glucosamine(2-) + lipid X(2-)  (intracellular)
   Genes: lpxB

12. (3R)-3-hydroxymyristoyl-[acyl-carrier protein]:UDP-3-O-[(3R)-3-hydroxymyristoyl]-alpha-D-glucosamine N-acetyltransferase, EC 2.3.1.191
   UDP-2,3-bis(3-hydroxytetradecanoyl)-D-glucosamine(2-) + holo-[acyl-carrier protein] <=> (3R)-3-Hydroxytetradecanoyl-[acyl-carrier protein] + UDP-3-O-[(3R)-3-hydroxytetradecanoyl]-D-glucosamine(1-)  (intracellular)
   Genes: lpxD

13. (R)-3-Hydroxytetradecanoly-[acyl-carrier-protein]:UDP-N-acetyl-glucosamine 3-O-(3-hydroxytetradecanoyl)transferase, EC 2.3.1.129
   UDP-3-O-[(3R)-3-hydroxytetradecanoyl]-N-acetyl-alpha-D-glucosamine + holo-[acyl-carrier protein] <=> (3R)-3-Hydroxytetradecanoyl-[acyl-carrier protein] + UDP-N-acetyl-alpha-D-glucosamine(2-)  (intracellular)
   Genes: lpxA

14. UDP-3-O-[(3R)-3-hydroxymyristoyl]-N-acetylglucosamine amidohydrolase, EC 3.5.1.108
   H2O + UDP-3-O-[(3R)-3-hydroxytetradecanoyl]-N-acetyl-alpha-D-glucosamine <=> UDP-3-O-[(3R)-3-hydroxytetradecanoyl]-D-glucosamine(1-) + acetate  (intracellular)
   Genes: lpxC

15. phosphoenolpyruvate:D-arabinose-5-phosphate C-(1-carboxyvinyl)transferase (phosphate-hydrolysing, 2-carboxy-2-oxoethyl-forming), EC 2.5.1.55, 4.1.2.16
   D-arabinose 5-phosphate + H2O + phosphoenolpyruvate <=> 8-phosphonato-3-deoxy-D-manno-oct-2-ulosonate(3-) + phosphate  (intracellular)
   Genes: kdsA

16. D-glycero-alpha-D-manno-heptose 1,7-bisphosphate 7-phosphohydrolase, EC 3.1.3.83
   H2O + D-glycero-alpha-D-manno-heptose 1,7-bisphosphate <=> D-glycero-alpha-D-manno-heptose 1-phosphate + phosphate  (intracellular)
   Genes: gmhB

17. D-glycero-alpha-D-manno-heptose 7-phosphate aldose-ketose-isomerase, EC 5.3.1.28
   sedoheptulose 7-phosphate(2-) <=> D-glycero-alpha-D-manno-heptose 7-phosphate  (intracellular)
   Genes: MESAU_RS11205